Cardiolipin Biosynthesis CL(i-12:0/i-17:0/i-22:0/a-17:0) (SMP0052968, PW053876)

Organism: Homo sapiens
Category: Disease

Description:
Cardiolipin (CL) is an important component of the inner mitochondrial membrane where it constitutes about 20% of the total lipid composition. It is essential for the optimal function of numerous enzymes that are involved in mitochondrial energy metabolism. (Wikipedia) Cardiolipin biosynthesis occurs mainly in the mitochondria, but there also exists an alternative synthesis route for CDP-diacylglycerol that takes place in the endoplasmic reticulum. This second route may supplement this pathway. All membrane-localized enzymes are coloured dark green in the image. First, dihydroxyacetone phosphate (or glycerone phosphate) from glycolysis is used by the cytosolic enzyme glycerol-3-phosphate dehydrogenase [NAD(+)] to synthesize sn-glycerol 3-phosphate. Second, the mitochondrial outer membrane enzyme glycerol-3-phosphate acyltransferase esterifies an acyl-group to the sn-1 position of sn-glycerol 3-phosphate to form 1-acyl-sn-glycerol 3-phosphate (lysophosphatidic acid or LPA). Third, the enzyme 1-acyl-sn-glycerol-3-phosphate acyltransferase converts LPA into phosphatidic acid (PA or 1,2-diacyl-sn-glycerol 3-phosphate) by esterifying an acyl-group to the sn-2 position of the glycerol backbone. PA is then transferred to the inner mitochondrial membrane to continue cardiolipin synthesis. Fourth, magnesium-dependent phosphatidate cytidylyltransferase catalyzes the conversion of PA into CDP-diacylglycerol. Fifth, CDP-diacylglycerol--glycerol-3-phosphate 3-phosphatidyltransferase synthesizes phosphatidylglycerophosphate (PGP). Sixth, phosphatidylglycerophosphatase and protein-tyrosine phosphatase dephosphorylates PGP to form phosphatidylglycerol (PG). Last, cardiolipin synthase catalyzes the synthesis of cardiolipin by transferring a phosphatidyl group from a second CDP-diacylglycerol to PG. It requires a divalent metal cation cofactor. Newly synthesized cardiolipins undergo remodeling, a process carried out by the enzyme tafazzin. A mutated tafazzin gene disrupts this post-synthetic remodeling and causes Barth syndrome (BTHS), an X-linked human disease (PMID: 16973164). BTHS patients seem to lack acyl specificity and consequently, many potential cardiolipin species can exist (PMID: 16226238).

Proteins:
Phosphatidate cytidylyltransferase 2 (CDS2, O95674); Cardiolipin synthase (CRLS1, Q9UJA2); CDP-diacylglycerol--glycerol-3-phosphate 3-phosphatidyltransferase, mitochondrial (PGS1, Q32NB8); Glycerol-3-phosphate acyltransferase 1, mitochondrial (GPAM, Q9HCL2); Glycerol-3-phosphate dehydrogenase [NAD(+)], cytoplasmic (GPD1, P21695); Phosphatidylglycerophosphatase and protein-tyrosine phosphatase 1 (PTPMT1, Q8WUK0); 1-acyl-sn-glycerol-3-phosphate acyltransferase epsilon (AGPAT5, Q9NUQ2)

Metabolites:
CDP-DG(i-12:0/i-17:0); CDP-DG(i-22:0/a-17:0); CL(i-12:0/i-17:0/i-22:0/a-17:0); Coenzyme A; Cytidine monophosphate; Cytidine triphosphate; Dihydroxyacetone phosphate; Glycerol 3-phosphate; Hydrogen Ion; Isododecanoyl-CoA; Isoheptadecanoyl-CoA; LPA(i-12:0/0:0); NAD; NADH; PA(i-12:0/i-17:0); PG(i-12:0/i-17:0); PGP(i-12:0/i-17:0); Phosphate; Pyrophosphate; Water

Reactions and transport:
1. NADH + Dihydroxyacetone phosphate + Hydrogen Ion => NAD + Glycerol 3-phosphate; catalysed by Glycerol-3-phosphate dehydrogenase [NAD(+)], cytoplasmic (GPD1)
2. Isododecanoyl-CoA + Glycerol 3-phosphate => Coenzyme A + LPA(i-12:0/0:0); catalysed by Glycerol-3-phosphate acyltransferase 1, mitochondrial (GPAM)
3. LPA(i-12:0/0:0) + Isoheptadecanoyl-CoA => Coenzyme A + PA(i-12:0/i-17:0); catalysed by 1-acyl-sn-glycerol-3-phosphate acyltransferase epsilon (AGPAT5)
4. Cytidine triphosphate + PA(i-12:0/i-17:0) => CDP-DG(i-12:0/i-17:0) + Pyrophosphate; catalysed by Phosphatidate cytidylyltransferase 2 (CDS2); EC 2.7.7.41
5. CDP-DG(i-12:0/i-17:0) + Glycerol 3-phosphate => Cytidine monophosphate + PGP(i-12:0/i-17:0); catalysed by CDP-diacylglycerol--glycerol-3-phosphate 3-phosphatidyltransferase, mitochondrial (PGS1); EC 2.7.8.5
6. PGP(i-12:0/i-17:0) + Water => PG(i-12:0/i-17:0) + Phosphate; catalysed by Phosphatidylglycerophosphatase and protein-tyrosine phosphatase 1 (PTPMT1)
7. CDP-DG(i-22:0/a-17:0) + PG(i-12:0/i-17:0) => Cytidine monophosphate + CL(i-12:0/i-17:0/i-22:0/a-17:0); catalysed by Cardiolipin synthase (CRLS1)

Linked pathways:
Glycolysis via Dihydroxyacetone phosphate

References:
PMID 16678169, PMID 21173190, PMID 22409430, PMID 18238778, PMID 16460752, PMID 24549054, PMID 7772607, PMID 14702039, PMID 17974005